One subsystem of Lactobacillus curieae CCTCC M 2011381 (Tjmoutinho/Lactobacillus), a genome-scale metabolic model of Lentilactobacillus curieae: 6 reactions and 1 gene.
The model file names no subsystems; reactions are grouped by the subsystem or pathway that their identifiers have in BiGG, VMH, KEGG or MetaCyc, so a group may be only a fragment of its pathway.

1. Hexanoyl-CoA:acetyl-CoA C-acyltransferase, EC 2.3.1.16
   Acetyl-CoA + Hexanoyl-CoA <=> CoA + 3-Oxooctanoyl-CoA  (cytosol)
   Genes: 1138822_._4_._peg_._729

2. Octanoyl-CoA:acetyl-CoA C-acyltransferase, EC 2.3.1.16
   Acetyl-CoA + Octanoyl-CoA <=> CoA + 3-Oxodecanoyl-CoA  (cytosol)
   Genes: 1138822_._4_._peg_._729

3. myristoyl-CoA:acetylCoA C-myristoyltransferase, EC 2.3.1.155, 2.3.1.16
   Acetyl-CoA + Myristoyl-CoA <=> CoA + 3-Oxopalmitoyl-CoA  (cytosol)
   Genes: 1138822_._4_._peg_._729

4. Decanoyl-CoA:acetyl-CoA C-acyltransferase, EC 2.3.1.16
   Acetyl-CoA + Decanoyl-CoA <=> CoA + 3-Oxododecanoyl-CoA  (cytosol)
   Genes: 1138822_._4_._peg_._729

5. butanoyl-CoA:acetyl-CoA C-butanoyltransferase, EC 2.3.1.16, 2.3.1.9
   Acetyl-CoA + Butyryl-CoA <=> CoA + 3-Oxohexanoyl-CoA  (cytosol)
   Genes: 1138822_._4_._peg_._729 or 1138822_._4_._peg_._729

6. Lauroyl-CoA:acetyl-CoA C-acyltransferase, EC 2.3.1.16
   Acetyl-CoA + Lauroyl-CoA <=> CoA + 3-Oxotetradecanoyl-CoA  (cytosol)
   Genes: 1138822_._4_._peg_._729

Subsystem: Fatty acid elongation